Fatty Acid Metabolism in Pseudomonas putida KT2440
Subsystem of iJNP4SB_ME_simplified (SBGlab/PET2PHA), a genome-scale metabolic model of Pseudomonas putida KT2440. It holds 133 reactions and 12 genes.
The model file names no subsystems; reactions are grouped by the subsystem or pathway that their identifiers have in BiGG, VMH, KEGG or MetaCyc, so a group may be only a fragment of its pathway.

1. acyl CoA dehydrogenase acyl CoA dehydrogenase oleicyl CoA C181d9 (ACOAD26f)
   FAD + Octadecenoyl CoA n C181CoA <-> FADH2 + trans cis octadeca 2 9 dienoyl CoA  (cytosol)
   Genes: PP_1893

2. 3 hydroxyacyl CoA dehydratase 3 hydroxy 9Z octadecenyl CoA (ECOAH29)
   S 3 hydroxy 9Z octadecenyl CoA <-> H2O + trans cis octadeca 2 9 dienoyl CoA  (cytosol)
   Genes: PP_2136 or PP_2217

3. 3 hydroxyacyl CoA dehydratase 3 hydroxy 11Z octadecenyl CoA (ECOAH25)
   3 hydroxy 11Z octadecenyl CoA <-> H2O + trans cis octadeca 2 11 dienoyl CoA  (cytosol)
   Genes: PP_2136 or PP_2217

4. acyl CoA dehydrogenase vaccenyl CoA (ACOAD22f)
   FAD + vaccenyl coenzyme A <-> FADH2 + trans cis octadeca 2 11 dienoyl CoA  (cytosol)
   Genes: PP_1893

5. 3 hydroxyacyl CoA dehydratase 3 hydroxy 9Z hexadecenyl CoA (ECOAH26)
   S 3 hydroxy 9Z hexadecenyl CoA <-> H2O + trans cis hexadeca 2 9 dienoyl CoA  (cytosol)
   Genes: PP_2136 or PP_2217

6. acyl CoA dehydrogenase cis hexadec 9 enoyl CoA (ACOAD23f)
   FAD + Hexadecenoyl CoA n C161CoA <-> FADH2 + trans cis hexadeca 2 9 dienoyl CoA  (cytosol)
   Genes: PP_1893

7. 3 hydroxyacyl CoA dehydratase 3 hydroxy 7Z tetradecenyl CoA (ECOAH27)
   S 3 hydroxy 7Z tetradecenyl CoA <-> H2O + trans cis tetradeca 2 7 dienoyl CoA  (cytosol)
   Genes: PP_2136 or PP_2217

8. acyl CoA dehydrogenase cis tetradec 7 enoyl CoA (ACOAD24f)
   FAD + Tetradecenoyl CoA n C141CoA <-> FADH2 + trans cis tetradeca 2 7 dienoyl CoA  (cytosol)
   Genes: PP_1893

9. 3 hydroxyacyl CoA dehydratase 3 hydroxy 5Z dodedecenyl CoA (ECOAH28)
   S 3 hydroxy 5Z dodedecenyl CoA <-> H2O + trans cis dodedeca 2 5 dienoyl CoA  (cytosol)
   Genes: PP_2136 or PP_2217

10. acyl CoA dehydrogenase cis dodedec 5 enoyl CoA C121d5 (ACOAD25f)
   FAD + cis dodedec 5 enoyl CoA <-> FADH2 + trans cis dodedeca 2 5 dienoyl CoA  (cytosol)
   Genes: PP_1893

11. 3 hydroxyacyl CoA dehydratase 3 hydroxy 7Z hexadecenyl CoA (ECOAH30)
   S 3 hydroxy 7Z hexadecenyl CoA <-> H2O + trans cis hexadeca 2 7 dienoyl CoA  (cytosol)
   Genes: PP_2136 or PP_2217

12. acyl CoA dehydrogenase cis hexadec 7 enoyl CoA (ACOAD27f)
   FAD + cis hexadec 7 enoyl CoA <-> FADH2 + trans cis hexadeca 2 7 dienoyl CoA  (cytosol)
   Genes: PP_1893

13. 3 hydroxyacyl CoA dehydratase 3 hydroxy 5Z tetradecenyl CoA (ECOAH31)
   S 3 hydroxy 5Z tetradecenyl CoA <-> H2O + trans cis tetradeca 2 5 dienoyl CoA  (cytosol)
   Genes: PP_2136 or PP_2217

14. acyl CoA dehydrogenase cis tetradec 5 enoyl CoA (ACOAD28f)
   FAD + cis tetradec 5 enoyl CoATetradecenoyl CoA n C141d5CoA <-> FADH2 + trans cis tetradeca 2 5 dienoyl CoA  (cytosol)
   Genes: PP_1893

15. 3 hydroxyacyl CoA dehydratase 3 hydroxy 6Z octadecenyl CoA (ECOAH32)
   S 3 hydroxy 6Z octadecenyl CoA <-> H2O + trans cis octadeca 2 6 dienoyl CoA  (cytosol)
   Genes: PP_2136 or PP_2217

16. acyl CoA dehydrogenase petroselenyl CoA (ACOAD29f)
   FAD + petroselenic coenzyme A <-> FADH2 + trans cis octadeca 2 6 dienoyl CoA  (cytosol)
   Genes: PP_1893

17. 3 hydroxyacyl CoA dehydratase 3 hydroxy 4Z hexadecenyl CoA (ECOAH33)
   S 3 hydroxy 4Z hexadecenyl CoA <-> H2O + trans cis hexadeca 2 4 dienoyl CoA  (cytosol)
   Genes: PP_2136 or PP_2217

18. acyl CoA dehydrogenase cis hexadec 4 enoyl CoA (ACOAD30f)
   FAD + cis hexadec 4 enoyl CoA <-> FADH2 + trans cis hexadeca 2 4 dienoyl CoA  (cytosol)
   Genes: PP_1893

19. 3 hydroxyacyl CoA dehydratase 3 hydroxy 9Z 12Z octadec dienyl CoA (ECOAH34)
   S 3 hydroxy 9Z 12Z octadecedienyl CoA <-> H2O + trans cis cis octadeca 2 9 12 trienoyl CoA  (cytosol)
   Genes: PP_2136 or PP_2217

20. acyl CoA dehydrogenase linoleic coenzyme A (ACOAD31f)
   FAD + linoleic coenzyme A <-> FADH2 + trans cis cis octadeca 2 9 12 trienoyl CoA  (cytosol)
   Genes: PP_1893

21. 3 hydroxyacyl CoA dehydratase 3 hydroxy 7Z 10Z hexadec dienyl CoA (ECOAH35)
   S 3 hydroxy 7Z 10Z hexadecedienyl CoA <-> H2O + trans cis cis hexadeca 2 7 10 trienoyl CoA  (cytosol)
   Genes: PP_2136 or PP_2217

22. acyl CoA dehydrogenase cis cis hexadec 7 10 dienoyl CoA (ACOAD32f)
   FAD + cis cis hexadec 7 10 dienoyl CoA <-> FADH2 + trans cis cis hexadeca 2 7 10 trienoyl CoA  (cytosol)
   Genes: PP_1893

23. 3 hydroxyacyl CoA dehydratase 3 hydroxy 5Z 8Z tetradec dienyl CoA (ECOAH36)
   S 3 hydroxy 5Z 8Z tetradecedienyl CoA <-> H2O + trans cis cis tetradec 2 5 8 trienoyl CoA  (cytosol)
   Genes: PP_2136 or PP_2217

24. acyl CoA dehydrogenase cis cis tetradec 5 8 dienoyl CoA (ACOAD33f)
   FAD + cis cis tetradec 5 8 dienoyl CoA <-> FADH2 + trans cis cis tetradec 2 5 8 trienoyl CoA  (cytosol)
   Genes: PP_1893

25. 3 hydroxyacyl CoA dehydratase 3 hydroxy 6Z dodedecenyl CoA (ECOAH37)
   S 3 hydroxy 6Z dodedecenyl CoA <-> H2O + trans cis dodedec 2 6 dienoyl CoA  (cytosol)
   Genes: PP_2136 or PP_2217

26. 3 hydroxyacyl CoA dehydratase 3 hydroxy 4Z decenyl CoA (ECOAH38)
   3 Hydroxy 4Z decenoyl CoA <-> H2O + 2 trans 4 cis decadienoyl CoA  (cytosol)
   Genes: PP_2136 or PP_2217

27. 2 4 dienoyl CoA reductase (24DECOAR)
   H + Nicotinamide adenine dinucleotide phosphate reduced + 2 trans 4 cis decadienoyl CoA -> NADP+ + trans Dec 2 enoyl CoA  (cytosol)
   Genes: PP_2008

28. acyl CoA dehydrogenase 4 cis decenoyl CoA (ACOAD34f)
   FAD + 4 cis decenoyl CoA <-> 2 trans 4 cis decadienoyl CoA + FADH2  (cytosol)
   Genes: PP_1893

29. 3 hydroxyacyl CoA dehydrogenase 3 oxo 11Z octadecenyl CoA (HACD20i)
   NAD+ + 3 hydroxy 11Z octadecenyl CoA -> H + Nicotinamide adenine dinucleotide reduced + 3 oxo 11Z octadecenyl CoA  (cytosol)
   Genes: PP_2214 or PP_2136

30. acetyl CoA C acyltransferase cis hexadec 9 enoyl CoA (KAT20)
   Coenzyme_A + 3 oxo 11Z octadecenyl CoA -> Acetyl_CoA + Hexadecenoyl CoA n C161CoA  (cytosol)
   Genes: PP_2137 or PP_2215

31. 3 hydroxyacyl CoA dehydrogenase 3 oxo 9Z hexadecenyl CoA (HACD21i)
   NAD+ + S 3 hydroxy 9Z hexadecenyl CoA -> H + Nicotinamide adenine dinucleotide reduced + 3 oxo 9Z hexadecenyl CoA  (cytosol)
   Genes: PP_2214 or PP_2136

32. acetyl CoA C acyltransferase cis tetradec 7 enoyl CoA (KAT21)
   Coenzyme_A + 3 oxo 9Z hexadecenyl CoA -> Acetyl_CoA + Tetradecenoyl CoA n C141CoA  (cytosol)
   Genes: PP_2137 or PP_2215

33. 3 hydroxyacyl CoA dehydrogenase 3 oxo 7Z tetradecenyl CoA (HACD22i)
   NAD+ + S 3 hydroxy 7Z tetradecenyl CoA -> H + Nicotinamide adenine dinucleotide reduced + 3 oxo 7Z tetradecenyl CoA  (cytosol)
   Genes: PP_2214 or PP_2136

34. acetyl CoA C acyltransferase cis dodedec 5 enoyl CoA C121d5 (KAT22)
   Coenzyme_A + 3 oxo 7Z tetradecenyl CoA -> Acetyl_CoA + cis dodedec 5 enoyl CoA  (cytosol)
   Genes: PP_2137 or PP_2215

35. 3 hydroxyacyl CoA dehydrogenase 3 oxo 5Z dodedecenyl CoA (HACD23i)
   NAD+ + S 3 hydroxy 5Z dodedecenyl CoA -> H + Nicotinamide adenine dinucleotide reduced + 3 oxo 5Z dodedecenyl CoA  (cytosol)
   Genes: PP_2214 or PP_2136

36. acetyl CoA C acyltransferase cis dec 3 enoyl CoA C101d3 (KAT23)
   Coenzyme_A + 3 oxo 5Z dodedecenyl CoA -> cis dec 3 enoyl CoAdecenoyl CoA n C101CoA + Acetyl_CoA  (cytosol)
   Genes: PP_2215 or PP_2137

37. decenyl coa cis trans isomerization cis dec 3 enoyl CoA (23CTI1)
   cis dec 3 enoyl CoAdecenoyl CoA n C101CoA -> trans Dec 2 enoyl CoA  (cytosol)
   Genes: PP_2136

38. 3 hydroxyacyl CoA dehydrogenase 3 oxo 9Z octadecenyl CoA (HACD24i)
   NAD+ + S 3 hydroxy 9Z octadecenyl CoA -> H + Nicotinamide adenine dinucleotide reduced + 3 oxo 9Z octadecenyl CoA  (cytosol)
   Genes: PP_2214 or PP_2136

39. acetyl CoA C acyltransferase cis hexadec 7 enoyl CoA (KAT24)
   Coenzyme_A + 3 oxo 9Z octadecenyl CoA -> Acetyl_CoA + cis hexadec 7 enoyl CoA  (cytosol)
   Genes: PP_2137 or PP_2215

40. 3 hydroxyacyl CoA dehydrogenase 3 oxo 7Z hexadecenyl CoA (HACD25i)
   NAD+ + S 3 hydroxy 7Z hexadecenyl CoA -> H + Nicotinamide adenine dinucleotide reduced + 3 oxo 7Z hexadecenyl CoA  (cytosol)
   Genes: PP_2214 or PP_2136

41. acetyl CoA C acyltransferase cis tetradec 5 enoyl CoA (KAT25)
   Coenzyme_A + 3 oxo 7Z hexadecenyl CoA -> Acetyl_CoA + cis tetradec 5 enoyl CoATetradecenoyl CoA n C141d5CoA  (cytosol)
   Genes: PP_2137 or PP_2215

42. 3 hydroxyacyl CoA dehydrogenase 3 oxo 5Z tetradecenyl CoA (HACD26i)
   NAD+ + S 3 hydroxy 5Z tetradecenyl CoA -> H + Nicotinamide adenine dinucleotide reduced + 3 oxo 5Z tetradecenyl CoA  (cytosol)
   Genes: PP_2214 or PP_2136

43. acetyl CoA C acyltransferase cis dodedec 3 enoyl CoA C121d3 (KAT26)
   Coenzyme_A + 3 oxo 5Z tetradecenyl CoA -> cis dodedec 3 enoyl CoAdodedecenoyl CoA n C121d3CoA + Acetyl_CoA  (cytosol)
   Genes: PP_2137 or PP_2215

44. dodecenyl coa cis trans isomerization cis dodec 3 enoyl CoA (23CTI2)
   cis dodedec 3 enoyl CoAdodedecenoyl CoA n C121d3CoA -> trans Dodec 2 enoyl CoA  (cytosol)
   Genes: PP_2136

45. 3 hydroxyacyl CoA dehydrogenase 3 oxo 6Z octadecenyl CoA (HACD27i)
   NAD+ + S 3 hydroxy 6Z octadecenyl CoA -> H + Nicotinamide adenine dinucleotide reduced + 3 oxo 6Z octadecenyl CoA  (cytosol)
   Genes: PP_2214 or PP_2136

46. acetyl CoA C acyltransferase cis hexadec 4 enoyl CoA (KAT27)
   Coenzyme_A + 3 oxo 6Z octadecenyl CoA -> Acetyl_CoA + cis hexadec 4 enoyl CoA  (cytosol)
   Genes: PP_2137 or PP_2215

47. 3 hydroxyacyl CoA dehydrogenase 3 oxo 4Z hexadecenyl CoA (HACD28i)
   NAD+ + S 3 hydroxy 4Z hexadecenyl CoA -> H + Nicotinamide adenine dinucleotide reduced + 3 oxo 4Z hexadecenyl CoA  (cytosol)
   Genes: PP_2214 or PP_2136

48. acetyl CoA C acyltransferase cis tetradec 2 enoyl CoA (KAT28)
   Coenzyme_A + 3 oxo 4Z hexadecenyl CoA -> Acetyl_CoA + cis tetradec 2 enoyl CoATetradecenoyl CoA n C141 2Z CoA  (cytosol)
   Genes: PP_2137 or PP_2215

49. cis trans enoyl CoA isomerase cis tetradec 2 enoyl CoA (CTI1)
   cis tetradec 2 enoyl CoATetradecenoyl CoA n C141 2Z CoA <-> trans Tetradec 2 enoyl CoA  (cytosol)

50. 3 hydroxyacyl CoA dehydrogenase 3 oxo 9Z 12Z octadec dienyl CoA (HACD29i)
   NAD+ + S 3 hydroxy 9Z 12Z octadecedienyl CoA -> H + Nicotinamide adenine dinucleotide reduced + 3 oxo 9Z 12Z octadec dienyl CoA  (cytosol)
   Genes: PP_2214 or PP_2136

51. acetyl CoA C acyltransferase cis cis hexadec 7 10 dienoyl CoA (KAT29)
   Coenzyme_A + 3 oxo 9Z 12Z octadec dienyl CoA -> Acetyl_CoA + cis cis hexadec 7 10 dienoyl CoA  (cytosol)
   Genes: PP_2137 or PP_2215

52. 3 hydroxyacyl CoA dehydrogenase 3 oxo 7Z 10Z hexadec dienyl CoA (HACD30i)
   NAD+ + S 3 hydroxy 7Z 10Z hexadecedienyl CoA -> H + Nicotinamide adenine dinucleotide reduced + 3 oxo 7Z 10Z hexadec dienyl CoA  (cytosol)
   Genes: PP_2214 or PP_2136

53. acetyl CoA C acyltransferase cis cis tetradec 5 8 dienoyl CoA (KAT30)
   Coenzyme_A + 3 oxo 7Z 10Z hexadec dienyl CoA -> Acetyl_CoA + cis cis tetradec 5 8 dienoyl CoA  (cytosol)
   Genes: PP_2137 or PP_2215

54. 3 hydroxyacyl CoA dehydrogenase 3 oxo 5Z 8Z tetradec dienyl CoA (HACD31i)
   NAD+ + S 3 hydroxy 5Z 8Z tetradecedienyl CoA -> H + Nicotinamide adenine dinucleotide reduced + 3 oxo 5Z 8Z tetradec dienyl CoA  (cytosol)
   Genes: PP_2214 or PP_2136

55. acetyl CoA C acyltransferase cis cis dodedec 3 6 dienoyl CoA (KAT31)
   Coenzyme_A + 3 oxo 5Z 8Z tetradec dienyl CoA -> cis cis dodedec 3 6 dienoyl CoA + Acetyl_CoA  (cytosol)
   Genes: PP_2137 or PP_2215

56. cis trans isomerization cis trans isomerization 3Z 6Z dodec dienoyl CoA (23CTI3)
   cis cis dodedec 3 6 dienoyl CoA -> trans cis dodedec 2 6 dienoyl CoA  (cytosol)
   Genes: PP_2136

57. 3 hydroxyacyl CoA dehydrogenase 3 oxo 6Z dodedecenyl CoA (HACD32i)
   NAD+ + S 3 hydroxy 6Z dodedecenyl CoA -> H + Nicotinamide adenine dinucleotide reduced + 3 oxo 6Z dodedecenyl CoA  (cytosol)
   Genes: PP_2214 or PP_2136

58. acetyl CoA C acyltransferase 4 cis decenoyl CoA (KAT32)
   Coenzyme_A + 3 oxo 6Z dodedecenyl CoA -> Acetyl_CoA + 4 cis decenoyl CoA  (cytosol)
   Genes: PP_2137 or PP_2215

59. 3 hydroxyacyl CoA dehydrogenase 3 oxo 4Z decenyl CoA (HACD33i)
   NAD+ + 3 Hydroxy 4Z decenoyl CoA -> H + Nicotinamide adenine dinucleotide reduced + 3 oxo 4Z decenoyl CoA  (cytosol)
   Genes: PP_2214 or PP_2136

60. triacylglycerol lipase extracellular hexadecanoate (TAGLIPA160ex)
   H2O + Triacylglycerol hexadecanoate -> H + 1 2 Diacyl sn glycerol dihexadecanoyl n C160 + Hexadecanoate n C160  (extracellular space)
   Genes: PP_4854

61. Diacyl sn glycerol lipase extracellular hexadecanoate (DAGLIPA160ex)
   1 2 Diacyl sn glycerol dihexadecanoyl n C160 + H2O -> H + 1 Acyl sn glycerol hexadecanoate + Hexadecanoate n C160  (extracellular space)
   Genes: PP_4854

62. acylglycerol lipase extracellular hexadecanoate (MAGLIPA160ex)
   H2O + 1 Acyl sn glycerol hexadecanoate -> H + Hexadecanoate n C160 + Glycerol  (extracellular space)
   Genes: PP_4854

63. triacylglycerol lipase extracellular octadecanoate (TAGLIPA180ex)
   H2O + Triacylglycerol octadecanoate -> H + 1 2 Diacyl sn glycerol dioctadecanoyl n C180 + octadecanoate n C180  (extracellular space)
   Genes: PP_4854

64. Diacyl sn glycerol lipase extracellular octadecanoate (DAGLIPA180ex)
   H2O + 1 2 Diacyl sn glycerol dioctadecanoyl n C180 -> H + 1 Acyl sn glycerol octadecanoate + octadecanoate n C180  (extracellular space)
   Genes: PP_4854

65. acylglycerol lipase extracellular octadecanoate (MAGLIPA180ex)
   H2O + 1 Acyl sn glycerol octadecanoate -> H + octadecanoate n C180 + Glycerol  (extracellular space)
   Genes: PP_4854

66. triacylglycerol lipase extracellular nC181d9 (TAGLIPA181d9ex)
   H2O + Triacylglycerol nC181d9 -> H + 1 2 Diacyl sn glycerol nC181d9 + octadecenoate n C181  (extracellular space)
   Genes: PP_4854

67. Diacyl sn glycerol lipase extracellular nC181d9 (DAGLIPA181d9ex)
   H2O + 1 2 Diacyl sn glycerol nC181d9 -> H + 1 Acyl sn glycerol nC181d9 + octadecenoate n C181  (extracellular space)
   Genes: PP_4854

68. acylglycerol lipase extracellular nC181d9 (MAGLIPA181d9ex)
   H2O + 1 Acyl sn glycerol nC181d9 -> H + octadecenoate n C181 + Glycerol  (extracellular space)
   Genes: PP_4854

69. triacylglycerol lipase extracellular nC181d9d12 (TAGLIPA182d9d12)
   H2O + Triacylglycerol nC182d9d12 -> H + 1 2 Diacyl sn glycerol nC182d9d12 + linoleic acid all cis C182 n 6  (extracellular space)
   Genes: PP_4854

70. Diacyl sn glycerol lipase extracellular nC181d9d12 (DAGLIPA182d9d12ex)
   H2O + 1 2 Diacyl sn glycerol nC182d9d12 -> H + 1 Acyl sn glycerol nC182d9d12 + linoleic acid all cis C182 n 6  (extracellular space)
   Genes: PP_4854

71. acylglycerol lipase extracellular nC181d9d12 (MAGLIPA182d9d12ex)
   H2O + 1 Acyl sn glycerol nC182d9d12 -> H + linoleic acid all cis C182 n 6 + Glycerol  (extracellular space)
   Genes: PP_4854

72. acyl CoA dehydrogenase heptanoyl CoA (ACOAD10f)
   FAD + Heptanoyl_CoA <-> FADH2 + Hep 2 enoyl CoA  (cytosol)
   Genes: PP_1893

73. 3 hydroxyacyl CoA dehydratase 3 hydroxyheptanoyl CoA (ECOAH14)
   H2O + Hep 2 enoyl CoA <-> 3 Hydroxyheptanoyl CoA  (cytosol)
   Genes: PP_2136 or PP_2217

74. 3 hydroxyacyl CoA dehydrogenase 3 oxoheptaryl CoA (HACD10i)
   NAD+ + 3 Hydroxyheptanoyl CoA -> H + Nicotinamide adenine dinucleotide reduced + 3 oxoheptanoyl CoA  (cytosol)
   Genes: PP_2136 or PP_2214

75. acetyl CoA C acyltransferase 3 oxoheptaryl CoA (KAT10)
   Coenzyme_A + 3 oxoheptanoyl CoA -> Acetyl_CoA + Pentanoyl_CoA  (cytosol)
   Genes: PP_2137 or PP_2215

76. fatty acid CoA thioesterase pentanoate (FACOAE50)
   H2O + Pentanoyl_CoA -> H + Coenzyme_A + Pentanoate  (cytosol)
   Genes: PP_4762

77. fatty acid CoA ligase octadecenoate transport via vectoral Co A coupling (FACOAL181d11tpp)
   ATP [cytosol] + H [periplasm] + Coenzyme_A [cytosol] + vaccenic_acid [periplasm] -> H [cytosol] + AMP [cytosol] + Diphosphate [cytosol] + vaccenyl coenzyme A [cytosol]
   Genes: PP_4549 or PP_4550 or PP_2213

78. fatty acid CoA ligase petroselenic acid transport via vectoral Co A coupling (FACOAL181d6t2pp)
   ATP [cytosol] + H [periplasm] + Coenzyme_A [cytosol] + petroselaidic_acid [periplasm] -> H [cytosol] + AMP [cytosol] + Diphosphate [cytosol] + petroselenic coenzyme A [cytosol]
   Genes: PP_4549 or PP_4550 or PP_2213

79. fatty acid CoA ligase linoleic acid transport via vectoral Co A coupling (FACOAL182t2pp)
   ATP [cytosol] + H [periplasm] + Coenzyme_A [cytosol] + linoleic acid all cis C182 n 6 [periplasm] -> H [cytosol] + AMP [cytosol] + Diphosphate [cytosol] + linoleic coenzyme A [cytosol]
   Genes: PP_4549 or PP_4550 or PP_2213

80. fatty acid CoA ligase pentanoate (FACOAL50i)
   ATP + Coenzyme_A + Pentanoate -> AMP + Diphosphate + Pentanoyl_CoA  (cytosol)
   Genes: PP_4549 or PP_4550

81. fatty acid CoA ligase hexanoate (FACOAL60i)
   ATP + Coenzyme_A + Hexanoate n C60 -> AMP + Diphosphate + Hexanoyl CoA n C60CoA  (cytosol)
   Genes: PP_4549 or PP_4550

82. fatty acid CoA ligase heptanoate transport via vectoral Co A coupling (FACOAL70t2pp)
   ATP [cytosol] + H [periplasm] + Coenzyme_A [cytosol] + heptanoate [periplasm] -> H [cytosol] + AMP [cytosol] + Diphosphate [cytosol] + Heptanoyl_CoA [cytosol]
   Genes: PP_2213 or PP_4549 or PP_4550

83. fatty acid CoA thioesterase heptanoate (FACOAE70)
   H2O + Heptanoyl_CoA -> H + Coenzyme_A + heptanoate  (cytosol)
   Genes: PP_4762

84. fatty acid CoA ligase nonanoic acid (FACOAL90i)
   ATP + Coenzyme_A + Nonanoate -> AMP + Diphosphate + Nonanoyl_CoA  (cytosol)
   Genes: PP_4549 or PP_4550

85. acyl CoA dehydrogenase nonanoyl CoA (ACOAD11f)
   FAD + Nonanoyl_CoA <-> FADH2 + nona 2 enoyl CoA  (cytosol)
   Genes: PP_1893

86. 3 hydroxyacyl CoA dehydratase 3 hydroxynonanoyl CoA (ECOAH15)
   H2O + nona 2 enoyl CoA <-> 3 Hydroxynonanoyl CoA  (cytosol)
   Genes: PP_2217 or PP_2136

87. 3 hydroxyacyl CoA dehydrogenase 3 oxononaryl CoA (HACD11i)
   NAD+ + 3 Hydroxynonanoyl CoA -> H + Nicotinamide adenine dinucleotide reduced + 3 Oxononanoyl CoA  (cytosol)
   Genes: PP_2136 or PP_2214

88. acetyl CoA C acyltransferase 3 oxononaryl CoA (KAT11)
   Coenzyme_A + 3 Oxononanoyl CoA -> Acetyl_CoA + Heptanoyl_CoA  (cytosol)
   Genes: PP_2137 or PP_2215

89. fatty acid CoA thioesterase nonanoate (FACOAE90)
   H2O + Nonanoyl_CoA -> H + Coenzyme_A + Nonanoate  (cytosol)
   Genes: PP_4762

90. fatty acid CoA ligase nonanoic acid transport via vectoral Co A coupling (FACOAL90t2pp)
   ATP [cytosol] + H [periplasm] + Coenzyme_A [cytosol] + Nonanoate [periplasm] -> H [cytosol] + AMP [cytosol] + Diphosphate [cytosol] + Nonanoyl_CoA [cytosol]
   Genes: PP_2213 or PP_4549 or PP_4550

91. fatty acid CoA ligase Phenyl decanoate transport via vectoral Co A coupling (FACOALP100t2pp)
   ATP [cytosol] + H [periplasm] + Coenzyme_A [cytosol] + 10 Phenyldecanoic acid [periplasm] -> H [cytosol] + AMP [cytosol] + Diphosphate [cytosol] + Phenyl Decanoyl CoA Phe C100CoA [cytosol]
   Genes: PP_4549 or PP_4550 or PP_2213

92. acyl CoA dehydrogenase Phenyldecanoyl CoA (ACOAD12f)
   FAD + Phenyl Decanoyl CoA Phe C100CoA <-> FADH2 + Phenyl deca 2 enoyl CoA  (cytosol)
   Genes: PP_1893

93. 3 hydroxyacyl CoA dehydratase 3 hydroxyphenyldecanoyl CoA (ECOAH16)
   H2O + Phenyl deca 2 enoyl CoA <-> 3 Hydroxyphenyldecanoyl CoA  (cytosol)
   Genes: PP_2136 or PP_2217

94. 3 hydroxyacyl CoA dehydrogenase 3 oxophenydecanoyl CoA (HACD12i)
   NAD+ + 3 Hydroxyphenyldecanoyl CoA -> H + Nicotinamide adenine dinucleotide reduced + 3 Oxophenyldecanoyl CoA  (cytosol)
   Genes: PP_2136

95. acetyl CoA C acyltransferase 3 oxophenyldecanoyl CoA (KAT12)
   Coenzyme_A + 3 Oxophenyldecanoyl CoA -> Acetyl_CoA + Phenyl Octanoyl CoA Phe C80CoA  (cytosol)
   Genes: PP_2137

96. acyl CoA dehydrogenase Phenyloctanoyl CoA (ACOAD14f)
   FAD + Phenyl Octanoyl CoA Phe C80CoA <-> FADH2 + Phenyl octa 2 enoyl CoA  (cytosol)
   Genes: PP_1893

97. 3 hydroxyacyl CoA dehydratase 3 hydroxyphenyloctanoyl CoA (ECOAH18)
   H2O + Phenyl octa 2 enoyl CoA <-> 3 Hydroxyphenyloctanoyl CoA  (cytosol)
   Genes: PP_2217 or PP_2136

98. 3 hydroxyacyl CoA dehydrogenase 3 oxophenyoctanoyl CoA (HACD14i)
   NAD+ + 3 Hydroxyphenyloctanoyl CoA -> H + Nicotinamide adenine dinucleotide reduced + 3 Oxophenyloctanoyl CoA  (cytosol)
   Genes: PP_2136

99. acetyl CoA C acyltransferase 3 oxophenyloctanoyl CoA (KAT14)
   Coenzyme_A + 3 Oxophenyloctanoyl CoA -> Acetyl_CoA + Phenyl Hexanoyl CoA Phe C160CoA  (cytosol)
   Genes: PP_2137

100. acyl CoA dehydrogenase Phenylhexanoyl CoA (ACOAD16f)
   FAD + Phenyl Hexanoyl CoA Phe C160CoA <-> FADH2 + Phenyl hexa 2 enoyl CoA  (cytosol)
   Genes: PP_1893

101. 3 hydroxyacyl CoA dehydratase 3 hydroxyphenylhexanoyl CoA (ECOAH20)
   H2O + Phenyl hexa 2 enoyl CoA <-> 3 Hydroxyphenylhexanoyl CoA  (cytosol)
   Genes: PP_2217 or PP_2136

102. 3 hydroxyacyl CoA dehydrogenase 3 oxophenyhexanoyl CoA (HACD16i)
   NAD+ + 3 Hydroxyphenylhexanoyl CoA -> H + Nicotinamide adenine dinucleotide reduced + 3 Oxophenylhexanoyl CoA  (cytosol)
   Genes: PP_2136

103. acetyl CoA C acyltransferase 3 oxophenylhexanoyl CoA (KAT16)
   Coenzyme_A + 3 Oxophenylhexanoyl CoA -> Acetyl_CoA + 4 Phenyl butyryl CoA Phe C4CoA  (cytosol)
   Genes: PP_2137

104. acyl CoA dehydrogenase Phenylbutyryl CoA (ACOAD18f)
   FAD + 4 Phenyl butyryl CoA Phe C4CoA <-> FADH2 + 4 Phenyl but 2 enoyl CoA  (cytosol)
   Genes: PP_1893

105. 3 hydroxyacyl CoA dehydratase 3 hydroxyphenylbutyryl CoA (ECOAH22)
   H2O + 4 Phenyl but 2 enoyl CoA <-> 3 Hydroxyphenylbutanoyl CoA  (cytosol)
   Genes: PP_2217 or PP_2136

106. 3 hydroxyacyl CoA dehydrogenase 3 oxophenybutyryl CoA (HACD18i)
   NAD+ + 3 Hydroxyphenylbutanoyl CoA -> H + Nicotinamide adenine dinucleotide reduced + 3 Oxophenylbutanoyl CoA  (cytosol)
   Genes: PP_2136

107. acetyl CoA C acyltransferase 3 oxophenylbutyryl CoA (KAT18)
   Coenzyme_A + 3 Oxophenylbutanoyl CoA -> Acetyl_CoA + Phenylacetyl_CoA  (cytosol)
   Genes: PP_2137

108. fatty acid CoA ligase Phenyl pentanoate transport via vectoral Co A coupling (FACOALP50t2pp)
   ATP [cytosol] + H [periplasm] + Coenzyme_A [cytosol] + 5 phenylvaleric acid [periplasm] -> H [cytosol] + AMP [cytosol] + Diphosphate [cytosol] + Phenyl Pentanoyl CoA Phe C50CoA [cytosol]
   Genes: PP_4549 or PP_4550 or PP_2213

109. acyl CoA dehydrogenase Phenylpentanoyl CoA (ACOAD17f)
   FAD + Phenyl Pentanoyl CoA Phe C50CoA <-> FADH2 + Phenyl pent 2 enoyl CoA  (cytosol)
   Genes: PP_1893

110. 3 hydroxyacyl CoA dehydratase 3 hydroxyphenylpentanoyl CoA (ECOAH21)
   H2O + Phenyl pent 2 enoyl CoA <-> 3 Hydroxyphenylpentanoyl CoA  (cytosol)
   Genes: PP_2136 or PP_2217

111. 3 hydroxyacyl CoA dehydrogenase 3 oxophenypentanoyl CoA (HACD17i)
   NAD+ + 3 Hydroxyphenylpentanoyl CoA -> H + Nicotinamide adenine dinucleotide reduced + 3 Oxophenylpentanoyl CoA  (cytosol)
   Genes: PP_2136

112. acetyl CoA C acyltransferase 3 oxophenylpentaoyl CoA (KAT17)
   Coenzyme_A + 3 Oxophenylpentanoyl CoA -> Acetyl_CoA + 3 Phenyl propionyl CoA Phe C30 CoA  (cytosol)
   Genes: PP_2137

113. acyl CoA dehydrogenase Phenylpropionyl CoA (ACOAD19f)
   FAD + 3 Phenyl propionyl CoA Phe C30 CoA <-> FADH2 + Cinnamoyl_CoA  (cytosol)
   Genes: PP_1893

114. Cinnamoyl CoA Hydrolase (CINNMCOAH)
   H2O + Cinnamoyl_CoA -> H + Coenzyme_A + trans_Cinnamate  (cytosol)

115. fatty acid CoA ligase Phenyl hexanoate transport via vectoral Co A coupling (FACOALP60t2pp)
   ATP [cytosol] + H [periplasm] + Coenzyme_A [cytosol] + 6 Phenylhexanoic acid [periplasm] -> H [cytosol] + AMP [cytosol] + Diphosphate [cytosol] + Phenyl Hexanoyl CoA Phe C160CoA [cytosol]
   Genes: PP_4549 or PP_4550 or PP_2213

116. fatty acid CoA ligase Phenyl heptanoate transport via vectoral Co A coupling (FACOALP70t2pp)
   ATP [cytosol] + H [periplasm] + Coenzyme_A [cytosol] + 7 Phenylheptanoic acid [periplasm] -> H [cytosol] + AMP [cytosol] + Diphosphate [cytosol] + Phenyl Heptanoyl CoA Phe C70CoA [cytosol]
   Genes: PP_4549 or PP_4550 or PP_2213

117. acyl CoA dehydrogenase Phenylheptanoyl CoA (ACOAD15f)
   FAD + Phenyl Heptanoyl CoA Phe C70CoA <-> FADH2 + Phenyl hepta 2 enoyl CoA  (cytosol)
   Genes: PP_1893

118. 3 hydroxyacyl CoA dehydratase 3 hydroxyphenylheptanoyl CoA (ECOAH19)
   H2O + Phenyl hepta 2 enoyl CoA <-> 3 Hydroxyphenylheptanoyl CoA  (cytosol)
   Genes: PP_2136 or PP_2217

119. 3 hydroxyacyl CoA dehydrogenase 3 oxophenyheptanoyl CoA (HACD15i)
   NAD+ + 3 Hydroxyphenylheptanoyl CoA -> H + Nicotinamide adenine dinucleotide reduced + 3 Oxophenylheptanoyl CoA  (cytosol)
   Genes: PP_2136

120. acetyl CoA C acyltransferase 3 oxophenylheptanoyl CoA (KAT15)
   Coenzyme_A + 3 Oxophenylheptanoyl CoA -> Acetyl_CoA + Phenyl Pentanoyl CoA Phe C50CoA  (cytosol)
   Genes: PP_2137

121. fatty acid CoA ligase Phenyl octanoate transport via vectoral Co A coupling (FACOALP80t2pp)
   ATP [cytosol] + H [periplasm] + Coenzyme_A [cytosol] + 8 Phenyloctanoic acid [periplasm] -> H [cytosol] + AMP [cytosol] + Diphosphate [cytosol] + Phenyl Octanoyl CoA Phe C80CoA [cytosol]
   Genes: PP_4549 or PP_4550 or PP_2213

122. fatty acid CoA ligase Phenyl nonanoate transport via vectoral Co A coupling (FACOALP90t2pp)
   ATP [cytosol] + H [periplasm] + Coenzyme_A [cytosol] + 9 Phenylnonanoic acid [periplasm] -> H [cytosol] + AMP [cytosol] + Diphosphate [cytosol] + Phenyl nonanoyl CoA Phe C90CoA [cytosol]
   Genes: PP_4549 or PP_4550 or PP_2213

123. acyl CoA dehydrogenase Phenylnonanoyl CoA (ACOAD13f)
   FAD + Phenyl nonanoyl CoA Phe C90CoA <-> FADH2 + Phenyl nona 2 enoyl CoA  (cytosol)
   Genes: PP_1893

124. 3 hydroxyacyl CoA dehydratase 3 hydroxyphenylnonanoyl CoA (ECOAH17)
   H2O + Phenyl nona 2 enoyl CoA <-> 3 Hydroxyphenylnonanoyl CoA  (cytosol)
   Genes: PP_2217 or PP_2136

125. 3 hydroxyacyl CoA dehydrogenase 3 oxophenynonanoyl CoA (HACD13i)
   NAD+ + 3 Hydroxyphenylnonanoyl CoA -> H + Nicotinamide adenine dinucleotide reduced + 3 Oxophenylnonanoyl CoA  (cytosol)
   Genes: PP_2136

126. acetyl CoA C acyltransferase 3 oxophenylnonanoyl CoA (KAT13)
   Coenzyme_A + 3 Oxophenylnonanoyl CoA -> Acetyl_CoA + Phenyl Heptanoyl CoA Phe C70CoA  (cytosol)
   Genes: PP_2137

127. fatty acid CoA ligase 6 acetylthiohexanoate transport via vectoral Co A coupling (FACOALT60t2pp)
   ATP [cytosol] + H [periplasm] + Coenzyme_A [cytosol] + 6 acetylthiohexanoic acid [periplasm] -> H [cytosol] + AMP [cytosol] + Diphosphate [cytosol] + 6 Acetylthiohexanoyl CoA [cytosol]
   Genes: PP_4549 or PP_4550 or PP_2213

128. acyl CoA dehydrogenase 6 acetylthiohexanoyl CoA (ACOAD20f)
   FAD + 6 Acetylthiohexanoyl CoA <-> FADH2 + 6 acetylthiohex 2 enoyl CoA  (cytosol)
   Genes: PP_1893

129. 3 hydroxyacyl CoA dehydratase 3 hydroxy 6 acetylthiohexanoyl CoA (ECOAH23)
   H2O + 6 acetylthiohex 2 enoyl CoA <-> 3 Hydroxy 6 acetylthiohexanoyl CoA  (cytosol)
   Genes: PP_2217 or PP_2136

130. 3 hydroxyacyl CoA dehydrogenase 3 oxo 6acetylthiohexanoyl CoA (HACD19i)
   NAD+ + 3 Hydroxy 6 acetylthiohexanoyl CoA -> H + Nicotinamide adenine dinucleotide reduced + 3 Oxo 6 acetylthiohexanoyl CoA  (cytosol)
   Genes: PP_2136 or PP_2214

131. acetyl CoA C acyltransferase 3 oxo 6 acetylthiohexanoyl CoA (KAT19)
   Coenzyme_A + 3 Oxo 6 acetylthiohexanoyl CoA -> Acetyl_CoA + 4 Acetylthiobutanoyl CoA  (cytosol)
   Genes: PP_2215 or PP_2137

132. acyl CoA dehydrogenase 4 acetylthiobutanoyl CoA (ACOAD21f)
   FAD + 4 Acetylthiobutanoyl CoA <-> FADH2 + 4 acetylthiobut 2 enoyl CoA  (cytosol)
   Genes: PP_1893

133. 3 hydroxyacyl CoA dehydratase 3 hydroxy 4 acetylthiobutanoyl CoA (ECOAH24)
   H2O + 4 acetylthiobut 2 enoyl CoA <-> 3 Hydroxy 4 acetylthiobutanyl CoA  (cytosol)
   Genes: PP_2136 or PP_2217

Genes: PP_2136, PP_2008, PP_1893, PP_4854, PP_2217, PP_4762, PP_4549, PP_4550, PP_2213, PP_2214, PP_2137, PP_2215